EMBL GEMs Rhodococcus erythropolis CCM2595: Transport, Outer Membrane Porin
Organism: Rhodococcus erythropolis CCM2595
52 reactions and 2 genes.
The model file names no subsystems; reactions are grouped by the subsystem or pathway that their identifiers have in BiGG, VMH, KEGG or MetaCyc, so a group may be only a fragment of its pathway.

1. 3 hydroxyphenylacetic acid transport via diffusion extracellular to periplasm (3hoxpactex)
   3 Hydroxyphenylacetic acid [extracellular space] <=> 3 Hydroxyphenylacetic acid [periplasm]
   Genes: WP_020969150.1

2. LalaDgluMdapDala (pentapeptide) transport via diffusion (extracellular to periplasm) (4PEPTtex)
   L-alanine-D-glutamate-meso-2,6-diaminoheptanedioate-D-alanine [extracellular space] <=> L-alanine-D-glutamate-meso-2,6-diaminoheptanedioate-D-alanine [periplasm]

3. 4-aminobutyrate transport via diffusion (extracellular to periplasm) (ABUTtex)
   4-Aminobutanoate [extracellular space] <=> 4-Aminobutanoate [periplasm]

4. N-Acetyl-D-glucosamine transport via diffusion (extracellular to periplasm) (ACGAtex)
   N-Acetyl-D-glucosamine [extracellular space] <=> N-Acetyl-D-glucosamine [periplasm]

5. Alpha-ketoglutarate transport via diffusion (extracellular to periplasm) (AKGtex)
   2-Oxoglutarate [extracellular space] <=> 2-Oxoglutarate [periplasm]

6. L-alanine transport via diffusion (extracellular to periplasm) (ALAtex)
   L-Alanine [extracellular space] <=> L-Alanine [periplasm]

7. Allantoin transport via diffusion (extracellular to periplasm) (ALLTNtex)
   Allantoin [extracellular space] <=> Allantoin [periplasm]

8. GlcNAc-anhMurNAc transport via diffusion (extracellular to periplasm) (ANHGMtex)
   N-Acetyl-D-glucosamine(anhydrous)N-Acetylmuramic acid [extracellular space] <=> N-Acetyl-D-glucosamine(anhydrous)N-Acetylmuramic acid [periplasm]

9. L-aspartate transport via diffusion (extracellular to periplasm) (ASPtex)
   L-Aspartate [extracellular space] <=> L-Aspartate [periplasm]

10. Beta-alanine transport via diffusion (extracellular to periplasm) (BALAtex)
   Beta-Alanine [extracellular space] <=> Beta-Alanine [periplasm]

11. Butanesulfonate transport via diffusion (extracellular to periplasm) (BUTSO3tex)
   Butanesulfonate [extracellular space] <=> Butanesulfonate [periplasm]

12. Calcium (Ca+2) transport via diffusion (extracellular to periplasm) (CA2tex), EC 3.6.3.8
   Calcium [extracellular space] <=> Calcium [periplasm]

13. Cadmium (Cd+2) transport via diffusion (extracellular to periplasm) (CD2tex)
   Cadmium [extracellular space] <=> Cadmium [periplasm]

14. L-Cysteinylglycine transport via diffusion (extracellular to periplasm) (CGLYtex)
   Cys-Gly [extracellular space] <=> Cys-Gly [periplasm]

15. Choline transport via diffusion (extracellular to periplasm) (CHLtex)
   Choline [extracellular space] <=> Choline [periplasm]

16. Citrate transport via diffusion (extracellular to periplasm) (CITtex)
   Citrate [extracellular space] <=> Citrate [periplasm]

17. Chloride (Cl-1) transport via diffusion (extracellular to periplasm) (CLtex)
   Chloride [extracellular space] <=> Chloride [periplasm]

18. Cobalt (Co+2) transport via diffusion (extracellular to periplasm) (COBALT2tex)
   Co2+ [extracellular space] <=> Co2+ [periplasm]

19. L-carnitine transport via diffusion (extracellular to periplasm) (CRNtex)
   L-Carnitine [extracellular space] <=> L-Carnitine [periplasm]

20. D-arabinose transport via diffusion (extracellular to periplasm) (DARBtex)
   D Arabinose [extracellular space] <=> D Arabinose [periplasm]
   Genes: WP_020969150.1

21. Decanoate transport via diffusion (extracellular to periplasm) (DCAtex)
   Decanoate (n-C10:0) [extracellular space] <=> Decanoate (n-C10:0) [periplasm]

22. D-serine transport via diffusion (extracellular to periplasm) (DSERtex)
   D-Serine [extracellular space] <=> D-Serine [periplasm]

23. Ethanesulfonate transport via diffusion (extracellular to periplasm) (ETHSO3tex)
   Ethanesulfonate [extracellular space] <=> Ethanesulfonate [periplasm]

24. D-fructose transport via diffusion (extracellular to periplasm) (FRUtex)
   D-Fructose [extracellular space] <=> D-Fructose [periplasm]

25. Glucose transport via diffusion (extracellular to periplasm) (GLCtex)
   D-Glucose [extracellular space] <=> D-Glucose [periplasm]

26. Glycine betaine transport via diffusion (extracellular to periplasm) (GLYBtex)
   Glycine betaine [extracellular space] <=> Glycine betaine [periplasm]

27. Glycerol-3-phosphate transport via diffusion (extracellular to periplasm) (GLYC3Ptex)
   Glycerol 3-phosphate [extracellular space] <=> Glycerol 3-phosphate [periplasm]

28. Glycine transport via diffusion (extracellular to periplasm) (GLYtex)
   Glycine [extracellular space] <=> Glycine [periplasm]

29. H2O transport via diffusion (extracellular to periplasm) (H2Otex)
   H2O [extracellular space] <=> H2O [periplasm]
   Genes: none (spontaneous)

30. Mercury (Hg+2) transport via diffusion (extracellular to periplasm) (HG2tex)
   Hg2+ [extracellular space] <=> Hg2+ [periplasm]

31. Citrate transport via diffusion extracellular to periplasm (ICITtex)
   Isocitrate [extracellular space] <=> Isocitrate [periplasm]

32. Isethionate transport via diffusion (extracellular to periplasm) (ISETACtex)
   Isethionic acid [extracellular space] <=> Isethionic acid [periplasm]

33. Magnesium (Mg+2) transport via diffusion (extracellular to periplasm) (MG2tex)
   Magnesium [extracellular space] <=> Magnesium [periplasm]

34. Ammonia transport via diffusion (extracellular to periplasm) (NH4tex)
   Ammonium [extracellular space] <=> Ammonium [periplasm]
   Genes: none (spontaneous)

35. Nickel transport via diffusion (extracellular to periplasm) (NI2tex)
   Nickel [extracellular space] <=> Nickel [periplasm]

36. Oxaloacetate transport via diffusion extracellular to periplasm (OAAtex), EC 5.3.2.2
   Oxaloacetate [extracellular space] <=> Oxaloacetate [periplasm]

37. Octanoate transport via diffusion (extracellular to periplasm) (OCTAtex)
   Octanoate (n-C8:0) [extracellular space] <=> Octanoate (n-C8:0) [periplasm]

38. Orotate transport via diffusion (extracellular to periplasm) (OROTtex)
   Orotate [extracellular space] <=> Orotate [periplasm]

39. L-phenylalanine transport via diffusion (extracellular to periplasm) (PHEtex)
   L-Phenylalanine [extracellular space] <=> L-Phenylalanine [periplasm]

40. Phosphate transport via diffusion (extracellular to periplasm) (PItex)
   Phosphate [extracellular space] <=> Phosphate [periplasm]

41. Phosphonate transport via diffusion (extracellular to periplasm) (PPTtex)
   Phosphonate [extracellular space] <=> Phosphonate [periplasm]

42. L-Prolinylglycine transport via diffusion (extracellular to periplasm) (PROGLYtex)
   L-Prolinylglycine [extracellular space] <=> L-Prolinylglycine [periplasm]

43. Putrescine transport via diffusion (extracellular to periplasm) (PTRCtex)
   Putrescine [extracellular space] <=> Putrescine [periplasm]

44. Shikimate transport via diffusion (extracellular to periplasm) (SKMtex)
   Shikimate [extracellular space] <=> Shikimate [periplasm]

45. Succinate transport via diffusion (extracellular to periplasm) (SUCCtex)
   Succinate [extracellular space] <=> Succinate [periplasm]

46. Sulfoaceate transport via diffusion (extracellular to periplasm) (SULFACtex)
   Sulfoacetate [extracellular space] <=> Sulfoacetate [periplasm]

47. D-tartrate transport via diffusion (extracellular to periplasm) (TARTRDtex)
   D-tartrate [extracellular space] <=> D-tartrate [periplasm]

48. L-tryptophan transport via diffusion (extracellular to periplasm) (TRPtex)
   L-Tryptophan [extracellular space] <=> L-Tryptophan [periplasm]

49. UMP transport via diffusion (extracellular to periplasm) (UMPtex)
   UMP [extracellular space] <=> UMP [periplasm]

50. Uracil transport via diffusion (extracellular to periplasm) (URAtex)
   Uracil [extracellular space] <=> Uracil [periplasm]

51. Urea transport via diffusion (extracellular to periplasm) (UREAtex)
   Urea [extracellular space] <=> Urea [periplasm]
   Genes: WP_020905834.1

52. Zinc (Zn+2) transport via diffusion (extracellular to periplasm) (Zn2tex)
   Zinc [extracellular space] <=> Zinc [periplasm]

Genes: WP_020969150.1, WP_020905834.1